formaldehyde oxidation I in Streptococcus constellatus subsp. constellatus
Subsystem of Generated by homology with MetaCyc database (JunGeng/Microbiota-D3), a genome-scale metabolic model of Streptococcus constellatus subsp. constellatus. It holds 3 reactions and 3 genes.

1. glucose-6-phosphate dehydrogenase;glucose-6-phosphate 1-dehydrogenase;NADP+-dependent glucose-6-phosphate dehydrogenase (GLU6PDEHYDROG-RXN), EC 1.1.1.49
   D-glucose-6-phosphate + NADP+ → 6-phospho D-glucono-1,5-lactone + NADPH + H+  (system)
   Genes: zwf [WP_006270712.1]
   Rhea 15842; KEGG R02736

2. 6-phosphogluconolactonase (6PGLUCONOLACT-RXN), EC 3.1.1.31
   6-phospho D-glucono-1,5-lactone + H2O → D-gluconate 6-phosphate + H+  (system)
   Genes: I6J13_RS00720 [WP_006269937.1]
   Rhea 12557; KEGG R02035

3. phosphohexose isomerase;phosphoglucose isomerase;glucose-6-phosphate isomerase;Glucose-6-phosphate isomerase;glucose 6-phosphate isomerase (PGLUCISOM-RXN), EC 5.3.1.9
   D-glucose-6-phosphate ⇌ beta-D-fructofuranose 6-phosphate  (system)
   Genes: I6J13_RS07840 [WP_003071028.1]
   Rhea 11819; KEGG R00771